Cardiolipin Biosynthesis CL(14:0/18:2(9Z,11Z)/21:0/a-25:0) (SMP0299041)

Organism: Mus musculus
Category: Metabolite Pathway / Metabolic

Summary:
Cardiolipin (CL) is an important component of the inner mitochondrial membrane where it constitutes about 20% of the total lipid composition. It is essential for the optimal function of numerous enzymes that are involved in mitochondrial energy metabolism (Wikipedia). Cardiolipin biosynthesis occurs mainly in the mitochondria, but there also exists an alternative synthesis route for CDP-diacylglycerol that takes place in the endoplasmic reticulum. This second route may supplement this pathway. All membrane-localized enzymes are coloured dark green in the image. First, dihydroxyacetone phosphate (or glycerone phosphate) from glycolysis is used by the cytosolic enzyme glycerol-3-phosphate dehydrogenase [NAD(+)] to synthesize sn-glycerol 3-phosphate. Second, the mitochondrial outer membrane enzyme glycerol-3-phosphate acyltransferase esterifies an acyl-group to the sn-1 position of sn-glycerol 3-phosphate to form 1-acyl-sn-glycerol 3-phosphate (lysophosphatidic acid or LPA). Third, the enzyme 1-acyl-sn-glycerol-3-phosphate acyltransferase converts LPA into phosphatidic acid (PA or 1,2-diacyl-sn-glycerol 3-phosphate) by esterifying an acyl-group to the sn-2 position of the glycerol backbone. PA is then transferred to the inner mitochondrial membrane to continue cardiolipin synthesis. Fourth, magnesium-dependent phosphatidate cytidylyltransferase catalyzes the conversion of PA into CDP-diacylglycerol. Fifth, CDP-diacylglycerol--glycerol-3-phosphate 3-phosphatidyltransferase synthesizes phosphatidylglycerophosphate (PGP). Sixth, phosphatidylglycerophosphatase and protein-tyrosine phosphatase dephosphorylates PGP to form phosphatidylglycerol (PG). Last, cardiolipin synthase catalyzes the synthesis of cardiolipin by transferring a phosphatidyl group from a second CDP-diacylglycerol to PG. It requires a divalent metal cation cofactor.

References:
PMID 3027100, PMID 3755721, PMID 3015943, PMID 1721057, PMID 16682971, PMID 16141072